Cardiolipin Biosynthesis CL(i-14:0/i-13:0/i-18:0/i-20:0) (SMP0062199, PW063151)

Organism: Homo sapiens
Category: Disease

Description:
Cardiolipin (CL) is an important component of the inner mitochondrial membrane where it constitutes about 20% of the total lipid composition. It is essential for the optimal function of numerous enzymes that are involved in mitochondrial energy metabolism. (Wikipedia) Cardiolipin biosynthesis occurs mainly in the mitochondria, but there also exists an alternative synthesis route for CDP-diacylglycerol that takes place in the endoplasmic reticulum. This second route may supplement this pathway. All membrane-localized enzymes are coloured dark green in the image. First, dihydroxyacetone phosphate (or glycerone phosphate) from glycolysis is used by the cytosolic enzyme glycerol-3-phosphate dehydrogenase [NAD(+)] to synthesize sn-glycerol 3-phosphate. Second, the mitochondrial outer membrane enzyme glycerol-3-phosphate acyltransferase esterifies an acyl-group to the sn-1 position of sn-glycerol 3-phosphate to form 1-acyl-sn-glycerol 3-phosphate (lysophosphatidic acid or LPA). Third, the enzyme 1-acyl-sn-glycerol-3-phosphate acyltransferase converts LPA into phosphatidic acid (PA or 1,2-diacyl-sn-glycerol 3-phosphate) by esterifying an acyl-group to the sn-2 position of the glycerol backbone. PA is then transferred to the inner mitochondrial membrane to continue cardiolipin synthesis. Fourth, magnesium-dependent phosphatidate cytidylyltransferase catalyzes the conversion of PA into CDP-diacylglycerol. Fifth, CDP-diacylglycerol--glycerol-3-phosphate 3-phosphatidyltransferase synthesizes phosphatidylglycerophosphate (PGP). Sixth, phosphatidylglycerophosphatase and protein-tyrosine phosphatase dephosphorylates PGP to form phosphatidylglycerol (PG). Last, cardiolipin synthase catalyzes the synthesis of cardiolipin by transferring a phosphatidyl group from a second CDP-diacylglycerol to PG. It requires a divalent metal cation cofactor. Newly synthesized cardiolipins undergo remodeling, a process carried out by the enzyme tafazzin. A mutated tafazzin gene disrupts this post-synthetic remodeling and causes Barth syndrome (BTHS), an X-linked human disease (PMID: 16973164). BTHS patients seem to lack acyl specificity and consequently, many potential cardiolipin species can exist (PMID: 16226238).

Reactions:
1. NADH + Dihydroxyacetone phosphate + Hydrogen Ion => NAD + Glycerol 3-phosphate; catalyst: Glycerol-3-phosphate dehydrogenase [NAD(+)], cytoplasmic (GPD1)
2. Isotetradecanoyl-CoA + Glycerol 3-phosphate => Coenzyme A + LPA(i-14:0/0:0); catalyst: Glycerol-3-phosphate acyltransferase 1, mitochondrial (GPAM)
3. LPA(i-14:0/0:0) + Isotridecanoyl-CoA => PA(i-14:0/i-13:0) + Coenzyme A; catalyst: 1-acyl-sn-glycerol-3-phosphate acyltransferase epsilon (AGPAT5)
4. PA(i-14:0/i-13:0) + Cytidine triphosphate => CDP-DG(i-14:0/i-13:0) + Pyrophosphate; catalyst: Phosphatidate cytidylyltransferase 2 (CDS2); EC 2.7.7.41
5. CDP-DG(i-14:0/i-13:0) + Glycerol 3-phosphate => Cytidine monophosphate + PGP(i-14:0/i-13:0); catalyst: CDP-diacylglycerol--glycerol-3-phosphate 3-phosphatidyltransferase, mitochondrial (PGS1); EC 2.7.8.5
6. Water + PGP(i-14:0/i-13:0) => PG(i-14:0/i-13:0) + Phosphate; catalyst: Phosphatidylglycerophosphatase and protein-tyrosine phosphatase 1 (PTPMT1)
7. PG(i-14:0/i-13:0) + CDP-DG(i-18:0/i-20:0) => Cytidine monophosphate + CL(i-14:0/i-13:0/i-18:0/i-20:0); catalyst: Cardiolipin synthase (CRLS1)

Linked pathways:
Glycolysis via Dihydroxyacetone phosphate

Proteins:
Phosphatidate cytidylyltransferase 2 (CDS2, O95674); Cardiolipin synthase (CRLS1, Q9UJA2); CDP-diacylglycerol--glycerol-3-phosphate 3-phosphatidyltransferase, mitochondrial (PGS1, Q32NB8); Glycerol-3-phosphate acyltransferase 1, mitochondrial (GPAM, Q9HCL2); Glycerol-3-phosphate dehydrogenase [NAD(+)], cytoplasmic (GPD1, P21695); Phosphatidylglycerophosphatase and protein-tyrosine phosphatase 1 (PTPMT1, Q8WUK0); 1-acyl-sn-glycerol-3-phosphate acyltransferase epsilon (AGPAT5, Q9NUQ2)

Metabolites:
CDP-DG(i-14:0/i-13:0); CDP-DG(i-18:0/i-20:0); CL(i-14:0/i-13:0/i-18:0/i-20:0); Coenzyme A; Cytidine monophosphate; Cytidine triphosphate; Dihydroxyacetone phosphate; Glycerol 3-phosphate; Hydrogen Ion; Isotetradecanoyl-CoA; Isotridecanoyl-CoA; LPA(i-14:0/0:0); NAD; NADH; PA(i-14:0/i-13:0); PG(i-14:0/i-13:0); PGP(i-14:0/i-13:0); Phosphate; Pyrophosphate; Water

References:
PMID 16678169, PMID 21173190, PMID 22409430, PMID 18238778, PMID 16460752, PMID 24549054, PMID 7772607, PMID 14702039, PMID 17974005